acetaldehyde biosynthesis I in an organism or community that the file does not name
Subsystem of filtered-Reactions.tbl (DriesClose/Validation-PaRMMoSaHN), a genome-scale metabolic model of an organism or community that the file does not name. It holds 17 reactions and 7 genes.

1. Ethanol:NAD+ oxidoreductase, EC 1.1.1.1
   NAD + Ethanol <-> H+ + NADH + Acetaldehyde  (cytosol)
   Genes: HFBJIN_01535 or HFBJIN_08875 or HFBJIN_11365

2. Glycerol:NAD+ oxidoreductase, EC 1.1.1.1
   NAD + Glycerol <-> H+ + NADH + D-Glyceraldehyde  (cytosol)
   Genes: HFBJIN_01535 or HFBJIN_08875 or HFBJIN_09995 or HFBJIN_11365 or HFBJIN_12605 or HFBJIN_20295

3. Retinol:NAD+ oxidoreductase, EC 1.1.1.1
   NAD + Retinol <-> H+ + NADH + Retinal  (cytosol)
   Genes: HFBJIN_01535 or HFBJIN_08875 or HFBJIN_11365

4. Propane-1,3-diol:NAD+ 1-oxidoreductase, EC 1.1.1.1
   H+ + NADH + Propanal <-> NAD + Optal  (cytosol)
   Genes: HFBJIN_01535 or HFBJIN_08875 or HFBJIN_10130 or HFBJIN_11365

5. Phenylethylalcohol:NAD+ oxidoreductase, EC 1.1.1.1
   NAD + 2-phenylethanol <-> H+ + NADH + alpha-Tolualdehyde  (cytosol)
   Genes: HFBJIN_01535 or HFBJIN_08875 or HFBJIN_11365

6. 4-Hydroxyphenylethanol:NAD+ oxidoreductase, EC 1.1.1.1
   NAD + Tyrosol <-> H+ + NADH + 4-Hydroxyphenylacetaldehyde  (cytosol)
   Genes: HFBJIN_01535 or HFBJIN_08875 or HFBJIN_11365

7. rxn03282, EC 1.1.1.1
   NAD + 5beta-Cholestane-3alpha,7alpha,26-triol <-> H+ + NADH + 3alpha,7alpha-Dihydroxy-5beta-cholestan-26-al  (cytosol)
   Genes: HFBJIN_01535 or HFBJIN_08875 or HFBJIN_11365

8. 3,4-Dihydroxyphenylethyleneglycol:NAD+ oxidoreductase, EC 1.1.1.1
   NAD + 3,4-Dihydroxyphenylethyleneglycol <-> H+ + NADH + 3,4-Dihydroxymandelaldehyde  (cytosol)
   Genes: HFBJIN_01535 or HFBJIN_08875 or HFBJIN_11365

9. 3-Methylbutanol:NAD(P) oxidoreductase, EC 1.1.1.1
   NAD + Isoamyl alcohol <-> H+ + NADH + 3-Methylbutanal  (cytosol)
   Genes: HFBJIN_01535 or HFBJIN_08875 or HFBJIN_11365

10. 1-hydroxymethylnaphthalene:NAD+ oxidoreductase, EC 1.1.1.1
   NAD + 1-Naphthalenemethanol <-> H+ + NADH + 1-Naphthaldehyde  (cytosol)
   Genes: HFBJIN_01535 or HFBJIN_08875 or HFBJIN_11365

11. (2-naphthyl)methanol:NAD+ oxidoreductase, EC 1.1.1.1
   NAD + (2-Naphthyl)methanol <-> H+ + NADH + 2-Naphthaldehyde  (cytosol)
   Genes: HFBJIN_01535 or HFBJIN_08875 or HFBJIN_11365

12. Trichloroethanol:NAD+ oxidoreductase, EC 1.1.1.1
   H+ + NADH + Chloral hydrate -> H2O + NAD + Trichloroethanol  (cytosol)
   Genes: HFBJIN_01535 or HFBJIN_08875 or HFBJIN_11365

13. alcophosphamide:NAD+ oxidoreductase, EC 1.1.1.1
   H+ + NADH + Aldophosphamide <-> NAD + Alcophosphamide  (cytosol)
   Genes: HFBJIN_01535 or HFBJIN_08875 or HFBJIN_11365

14. 2-phenyl-1,3-propanediol monocarbamate:NAD+ oxidoreductase, EC 1.1.1.1
   NAD + 2-Phenyl-1,3-propanediol monocarbamate <-> H+ + NADH + 3-Carbamoyl-2-phenylpropionaldehyde  (cytosol)
   Genes: HFBJIN_01535 or HFBJIN_08875 or HFBJIN_11365

15. 4-hydroxy-5-phenyltetrahydro-1,3-oxazin-2-one:NAD+ oxidoreductase, EC 1.1.1.1
   NAD + 4-Hydroxy-5-phenyltetrahydro-1,3-oxazin-2-one <-> H+ + NADH + 5-Phenyl-1,3-oxazinane-2,4-dione  (cytosol)
   Genes: HFBJIN_01535 or HFBJIN_08875 or HFBJIN_11365

16. trans-3-Chloro-2-propene-1-ol:NAD+ oxidoreductase, EC 1.1.1.1
   NAD + trans-3-Chloro-2-propene-1-ol <-> H+ + NADH + 3-Chloroallyl aldehyde  (cytosol)
   Genes: HFBJIN_01535 or HFBJIN_08875 or HFBJIN_11365

17. cis-3-Chloro-2-propene-1-ol:NAD+ oxidoreductase, EC 1.1.1.1
   NAD + cis-3-Chloro-2-propene-1-ol <-> H+ + NADH + cis-3-Chloroallyl aldehyde  (cytosol)
   Genes: HFBJIN_01535 or HFBJIN_08875 or HFBJIN_11365